One subsystem of Path2Models BMID000000142217, a genome-scale metabolic model of Bifidobacterium animalis subsp. animalis (strain ATCC 25527 / DSM 20104 / JCM 1190 / R101-8): 7 reactions and 7 genes.
The model assigns no subsystems; reactions are grouped by the KEGG pathway of their KEGG reaction, so a group may be only a fragment of its pathway. Arrows are two-way because the pipeline did not curate directions.

reaction | equation | compartment | EC | gene rule | PMID
Hydrogen selenide:NADP+ oxidoreductase | 2 H(+) + 3 H2O + 3 NADP(+) + hydrogen selenide ⇌ 5 H(+) + selenous acid + 3 NADPH | intracellular | 1.8.1.2, 1.8.1.9 | BANAN_04285 or BANAN_07800 | -
Selenomethionine:tRNAMet ligase (AMP-forming) | diphosphate(3-) + AMP + Sem-tRNA(Met) ⇌ L-selenomethionine + ATP + tRNA(Met) | intracellular | 6.1.1.10 | BANAN_07420 | -
5-methyltetrahydropteroyltri-L-glutamate:L-selenohomocysteine Se-methyltransferase | 5 H(+) + L-selenomethionine + tetrahydropteroyltri-L-glutamate(4-) ⇌ 5 H(+) + selenohomocysteine + 5-methyltetrahydropteroyltri-L-glutamate(4-) | intracellular | 2.1.1.13, 2.1.1.14 | BANAN_04415 | -
Selenocystathionine L-homocysteine-lyase (deaminating) | 2 H(+) + NH4(+) + pyruvate + selenohomocysteine ⇌ 2 H(+) + L-selenocystathionine + H2O | intracellular | 4.4.1.8 | BANAN_04710 or BANAN_05285 | -
L-selenocysteine selenide-lyase (L-alanine-forming) | H(+) + L-alanine zwitterion + an oxidized electron acceptor + hydrogen selenide ⇌ AH2 + L-selenocysteine zwitterion | intracellular | 4.4.1.16 | BANAN_04575 | -
Se-methyl-L-selenocysteine methaneselenol-lyase (deaminating; pyruvate-forming) | H2O + Se-methyl-L-selenocysteine zwitterion ⇌ NH4(+) + pyruvate + methylselenol | intracellular | 4.4.1.16 | BANAN_04575 | -
methaneselenol:NADP+ oxidoreductase | 2 H2O + 2 NADP(+) + methylselenol ⇌ 2 H(+) + Methylselenic acid + 2 NADPH | intracellular | 1.8.1.9 | BANAN_04285 or BANAN_07800 | -

Subsystem: Selenocompound metabolism